A KEGG organism pathway
Organism: Mesorhizobium sp. WSM4906 (Prokaryotes > Bacteria > Alphaproteobacteria > Mesorhizobium)
Genes are placed on KEGG's reference pathway by orthology. The organism may not use every step.
Only part of this genome's gene assignments is listed here.

[Reactions]
* Urea => CO2. Urea + H2O <=> CO2 + 2 Ammonia (R00131, EC 3.5.1.5). Catalysed by urease subunit alpha: ureC (QAZ22_02345); urease subunit gamma: QAZ22_02375.
* Urea-1-carboxylate => CO2. Urea-1-carboxylate + H2O <=> 2 CO2 + 2 Ammonia (R00005, EC 3.5.1.54). Catalysed by allophanate hydrolase: atzF (QAZ22_09860).
* Urea => HCO3-. Urea + 2 H2O <=> HCO3- + 2 Ammonia (R13420, EC 3.5.1.5). Catalysed by urease subunit alpha: ureC; urease subunit gamma: QAZ22_02375.
* Hydroxyatrazine => N-Isopropylammelide. Hydroxyatrazine + H2O <=> N-Isopropylammelide + Ethylamine (R05559, EC 3.5.4.43). Catalysed by hydroxydechloroatrazine ethylaminohydrolase: QAZ22_31215.
* 2-Chloro-4-hydroxy-6-amino-1,3,5-triazine => Ammelide. 2-Chloro-4-hydroxy-6-amino-1,3,5-triazine + H2O <=> Ammelide + Hydrochloric acid (R06966, EC 3.5.4.43). Catalysed by hydroxydechloroatrazine ethylaminohydrolase: QAZ22_31215.

This pathway is Atrazine degradation - Mesorhizobium sp. WSM4906.
KEGG pathway mewm00791
Class: Metabolism > Xenobiotics biodegradation and metabolism
